One subsystem of Path2Models BMID000000140514, a genome-scale metabolic model of Exiguobacterium sibiricum (strain DSM 17290 / JCM 13490 / 255-15): 2 reactions and 2 genes.
The model assigns no subsystems; reactions are grouped by the KEGG pathway of their KEGG reaction, so a group may be only a fragment of its pathway. Arrows are two-way because the pipeline did not curate directions.

- H(+) + NADH(2-) + acetyl-CoA(4-) <=> CoA + acetaldehyde + NAD(+) in the intracellular. acetaldehyde:NAD+ oxidoreductase (CoA-acetylating) (EC 1.2.1.10), encoded by adhE. KEGG R00228.
- (3E)-2-oxohex-3-enedioate <=> (3E)-2-oxohex-3-enedioate in the intracellular. R03966 (EC 5.3.2.-, 5.3.2.6), encoded by thmT. KEGG R03966.

Genes: thmT, adhE

Subsystem: Dioxin degradation